# Xylene degradation - Rhodococcus sp. JS3073
KEGG pathway rhjs00622
Organism: Rhodococcus sp. JS3073 (Prokaryotes > Bacteria > Actinomycetota > Rhodococcus)
The steps and any description are KEGG's general ones. This genome's genes are matched to them by orthology.
Only part of this genome's gene assignments is listed here.
Class: Metabolism > Xenobiotics biodegradation and metabolism

## Benzoate degradation, benzoate => catechol / methylbenzoate => methylcatechol (module M00551, complete in this genome)
(1) Benzoate => (1R,6S)-1,6-Dihydroxycyclohexa-2,4-diene-1-carboxylate. Benzoate + NADH + H+ + Oxygen <=> (1R,6S)-1,6-Dihydroxycyclohexa-2,4-diene-1-carboxylate + NAD+ (R05621, EC 1.14.12.10). Catalysed by benzoate/toluate 1,2-dioxygenase subunit alpha: benA (OYT95_26720); benzoate/toluate 1,2-dioxygenase subunit beta: benB (OYT95_26715); benzoate/toluate 1,2-dioxygenase reductase component: isoF (OYT95_00920), benC (OYT95_26710).
(2) (1R,6S)-1,6-Dihydroxycyclohexa-2,4-diene-1-carboxylate => Catechol. (1R,6S)-1,6-Dihydroxycyclohexa-2,4-diene-1-carboxylate + NAD+ <=> Catechol + NADH + CO2 + H+ (R00813, EC 1.3.1.25). Catalysed by dihydroxycyclohexadiene carboxylate dehydrogenase: OYT95_26705.
(3) New starting compound: Toluate => cis-1,2-Dihydroxy-4-methylcyclohexa-3,5-diene-1-carboxylate. Toluate + Oxygen + NADH + H+ <=> cis-1,2-Dihydroxy-4-methylcyclohexa-3,5-diene-1-carboxylate + NAD+ (R05290, EC 1.14.12.-). Catalysed by benzoate/toluate 1,2-dioxygenase subunit alpha: benA; benzoate/toluate 1,2-dioxygenase subunit beta: benB; benzoate/toluate 1,2-dioxygenase reductase component: isoF, benC.
(4) cis-1,2-Dihydroxy-4-methylcyclohexa-3,5-diene-1-carboxylate => 4-Methylcatechol. cis-1,2-Dihydroxy-4-methylcyclohexa-3,5-diene-1-carboxylate + NAD+ <=> 4-Methylcatechol + CO2 + NADH + H+ (R05292, EC 1.3.1.67). Catalysed by dihydroxycyclohexadiene carboxylate dehydrogenase: OYT95_26705.
(5) New starting compound: o-Toluate => 1,2-Dihydroxy-6-methylcyclohexa-3,5-dienecarboxylate. o-Toluate + Oxygen + NADH + H+ <=> 1,2-Dihydroxy-6-methylcyclohexa-3,5-dienecarboxylate + NAD+ (R05428, EC 1.14.12.-). Catalysed by benzoate/toluate 1,2-dioxygenase subunit alpha: benA; benzoate/toluate 1,2-dioxygenase subunit beta: benB; benzoate/toluate 1,2-dioxygenase reductase component: isoF, benC.
(6) 1,2-Dihydroxy-6-methylcyclohexa-3,5-dienecarboxylate => 2,3-Dihydroxytoluene. 1,2-Dihydroxy-6-methylcyclohexa-3,5-dienecarboxylate + NAD+ <=> 2,3-Dihydroxytoluene + NADH + CO2 + H+ (R05314, EC 1.3.1.68). Catalysed by dihydroxycyclohexadiene carboxylate dehydrogenase: OYT95_26705.
(7) New starting compound: m-Methylbenzoate => 1,6-Dihydroxy-5-methylcyclohexa-2,4-dienecarboxylate. m-Methylbenzoate + NADH + Oxygen + H+ <=> 1,6-Dihydroxy-5-methylcyclohexa-2,4-dienecarboxylate + NAD+ (R05665, EC 1.14.12.-). Catalysed by benzoate/toluate 1,2-dioxygenase subunit alpha: benA; benzoate/toluate 1,2-dioxygenase subunit beta: benB; benzoate/toluate 1,2-dioxygenase reductase component: isoF, benC.
(8) 1,6-Dihydroxy-5-methylcyclohexa-2,4-dienecarboxylate => 2,3-Dihydroxytoluene. 1,6-Dihydroxy-5-methylcyclohexa-2,4-dienecarboxylate + NAD+ <=> 2,3-Dihydroxytoluene + CO2 + NADH + H+ (R05309, EC 1.3.1.-). Catalysed by dihydroxycyclohexadiene carboxylate dehydrogenase: OYT95_26705.

## Xylene degradation, xylene => methylbenzoate (module M00537, partly present)
(1) p-Xylene => 4-Methylbenzyl alcohol. Reaction R05288.
(2) 4-Methylbenzyl alcohol => p-Tolualdehyde. 4-Methylbenzyl alcohol + NAD+ <=> p-Tolualdehyde + NADH + H+ (R05282, EC 1.1.1.90). Catalysed by aryl-alcohol dehydrogenase: OYT95_01250, OYT95_12290, OYT95_20800, OYT95_21875, OYT95_24745, OYT95_24935, OYT95_25175.
(3) p-Tolualdehyde => Toluate. p-Tolualdehyde + NADP+ + H2O <=> Toluate + NADPH + H+ (R05289, EC 1.2.1.28). Catalysed by benzaldehyde dehydrogenase (NAD): OYT95_01405, OYT95_09945.
(4) New starting compound: o-Xylene => 2-Methylbenzyl alcohol. Reaction R05442.
(5) 2-Methylbenzyl alcohol => 2-Methylbenzaldehyde. 2-Methylbenzyl alcohol + NAD+ <=> 2-Methylbenzaldehyde + NADH + H+ (R05348, EC 1.1.1.90). Catalysed by aryl-alcohol dehydrogenase: OYT95_01250, OYT95_12290, OYT95_20800, OYT95_21875, OYT95_24745, OYT95_24935, OYT95_25175.
(6) 2-Methylbenzaldehyde => o-Toluate. 2-Methylbenzaldehyde + NADP+ + H2O <=> o-Toluate + NADPH + H+ (R05663, EC 1.2.1.28). Catalysed by benzaldehyde dehydrogenase (NAD): OYT95_01405, OYT95_09945.
(7) New starting compound: m-Xylene => 3-Methylbenzyl alcohol. Reaction R05443.
(8) 3-Methylbenzyl alcohol => 3-Methylbenzaldehyde. 3-Methylbenzyl alcohol + NAD+ <=> 3-Methylbenzaldehyde + NADH + H+ (R05347, EC 1.1.1.90). Catalysed by aryl-alcohol dehydrogenase: OYT95_01250, OYT95_12290, OYT95_20800, OYT95_21875, OYT95_24745, OYT95_24935, OYT95_25175.
(9) 3-Methylbenzaldehyde => m-Methylbenzoate. 3-Methylbenzaldehyde + NADP+ + H2O <=> m-Methylbenzoate + NADPH + H+ (R05664, EC 1.2.1.28). Catalysed by benzaldehyde dehydrogenase (NAD): OYT95_01405, OYT95_09945.

## Further reactions
* 2-Hydroxy-2,4-pentadienoate => 4-Hydroxy-2-oxopentanoate. 2-Hydroxy-2,4-pentadienoate + H2O <=> 4-Hydroxy-2-oxopentanoate (R02601, EC 4.2.1.80). Catalysed by 2-keto-4-pentenoate hydratase: OYT95_07665.
* 4-Hydroxy-2-oxopentanoate => Pyruvate + Acetaldehyde. Acetaldehyde + Pyruvate <=> 4-Hydroxy-2-oxopentanoate (R00750, EC 4.1.3.39). Catalysed by 4-hydroxy 2-oxovalerate aldolase: dmpG (OYT95_07655), dmpG (OYT95_14250), dmpG (OYT95_37775), dmpG (OYT95_41040).
* Acetaldehyde <=> Acetyl-CoA. Acetaldehyde + CoA + NAD+ <=> Acetyl-CoA + NADH + H+ (R00228, EC 1.2.1.10). Catalysed by acetaldehyde dehydrogenase: OYT95_14255.
* 4-Methylcatechol => 2-Hydroxy-5-methyl-cis,cis-muconic semialdehyde. 4-Methylcatechol + Oxygen <=> 2-Hydroxy-5-methyl-cis,cis-muconic semialdehyde (R05295, EC 1.13.11.2). Catalysed by catechol 2,3-dioxygenase: OYT95_39510.
* 2-Oxo-5-methyl-cis-muconate => 2-Hydroxy-cis-hex-2,4-dienoate. 2-Oxo-5-methyl-cis-muconate <=> 2-Hydroxy-cis-hex-2,4-dienoate + CO2 (R05374, EC 4.1.1.77). Catalysed by 2-oxo-3-hexenedioate decarboxylase: OYT95_20835, OYT95_41045.
* 2-Hydroxy-5-methyl-cis,cis-muconic semialdehyde => 2-Hydroxy-cis-hex-2,4-dienoate. 2-Hydroxy-5-methyl-cis,cis-muconic semialdehyde + H2O <=> Formate + 2-Hydroxy-cis-hex-2,4-dienoate (R05865, EC 3.7.1.9). Catalysed by 2-hydroxymuconate-semialdehyde hydrolase: OYT95_20865.
* Toluate => cis-1,2-Dihydroxy-4-methylcyclohexa-3,5-diene-1-carboxylate. Toluate + Oxygen + NADPH + H+ <=> cis-1,2-Dihydroxy-4-methylcyclohexa-3,5-diene-1-carboxylate + NADP+ (R05291, EC 1.14.12.-). Catalysed by benzoate/toluate 1,2-dioxygenase subunit alpha: benA; benzoate/toluate 1,2-dioxygenase subunit beta: benB; benzoate/toluate 1,2-dioxygenase reductase component: isoF, benC.
* cis-1,2-Dihydroxy-4-methylcyclohexa-3,5-diene-1-carboxylate => 4-Methylcatechol. cis-1,2-Dihydroxy-4-methylcyclohexa-3,5-diene-1-carboxylate + NADP+ <=> 4-Methylcatechol + CO2 + NADPH + H+ (R05293, EC 1.3.1.67). Catalysed by dihydroxycyclohexadiene carboxylate dehydrogenase: OYT95_26705.
* 2,3-Dihydroxytoluene => 2-Hydroxy-6-keto-2,4-heptadienoate. 2,3-Dihydroxytoluene + Oxygen <=> 2-Hydroxy-6-keto-2,4-heptadienoate (R04089, EC 1.13.11.2). Catalysed by catechol 2,3-dioxygenase: OYT95_39510.

## Modules complete in this genome
* Benzoate degradation, benzoate => catechol / methylbenzoate => methylcatechol (M00551)
* Catechol meta-cleavage, catechol => acetyl-CoA / 4-methylcatechol => propanoyl-CoA (M00569)
